374_genome (pavan-kumar-s/community_modelling): ceramide degradation by alpha-oxidation
Organism: an organism or community that the file does not name
25 reactions and 1 gene.

reaction | equation | compartment | EC | gene rule | PMID
2,5-dioxopentanoate:NADP+ 5-oxidoreductase | H2O + NADP + 2,5-Dioxopentanoate <-> 2 H+ + 2-Oxoglutarate + NADPH | cytosol | 1.2.1.3, 1.1.1.70 | NODE_2_489665_488328 | -
Acetaldehyde:NAD+ oxidoreductase | H2O + NAD + Acetaldehyde -> 2 H+ + NADH + Acetate | cytosol | 1.2.1.3, 1.1.1.70 | NODE_2_489665_488328 | -
3-aminopropanal:NAD+ oxidoreductase | 2 H+ + NADH + beta-Alanine <-> H2O + NAD + 3-Aminopropanal | cytosol | 1.2.1.3, 1.1.1.70 | NODE_2_489665_488328 | -
D-Glyceraldehyde:NAD+ oxidoreductase | H2O + NAD + D-Glyceraldehyde -> 2 H+ + NADH + Glycerate | cytosol | 1.2.1.3, 1.1.1.70 | NODE_2_489665_488328 | -
4-Aminobutyraldehyde:NAD+ oxidoreductase | H2O + NADP + 4-Aminobutanal -> 2 H+ + NADPH + GABA | cytosol | 1.2.1.3, 1.1.1.70 | NODE_2_489665_488328 | -
4-aminobutanal:NAD+ 1-oxidoreductase | H2O + NAD + 4-Aminobutanal -> 2 H+ + NADH + GABA | cytosol | 1.2.1.3, 1.1.1.70 | NODE_2_489665_488328 | -
Indole-3-acetaldehyde:NAD+ oxidoreductase | H2O + NAD + Indoleacetaldehyde <-> 2 H+ + NADH + Indoleacetate | cytosol | 1.2.1.3, 1.1.1.70 | NODE_2_489665_488328 | -
2-Propyn-1-al:NAD+ oxidoreductase | H2O + NAD + 2-Propyn-1-al <-> 2 H+ + NADH + Propynoate | cytosol | 1.2.1.3, 1.1.1.70 | NODE_2_489665_488328 | -
D-Glucuronolactone:NAD+ oxidoreductase | 2 H2O + NAD + Glucurone -> 3 H+ + NADH + D-Glucarate | cytosol | 1.2.1.3, 1.1.1.70 | NODE_2_489665_488328 | -
4-Trimethylammoniobutanal:NAD+ 1-oxidoreductase | H2O + NAD + 4-Trimethylammoniobutanal <-> 2 H+ + NADH + gamma-butyrobetaine | cytosol | 1.2.1.3, 1.1.1.70 | NODE_2_489665_488328 | -
3,4-Dihydroxyphenylacetaldehyde:NAD+ oxidoreductase | H2O + NAD + Protocatechuatealdehyde <-> 2 H+ + NADH + Homoprotocatechuate | cytosol | 1.2.1.3, 1.1.1.70 | NODE_2_489665_488328 | -
(S)-Methylmalonate semialdehyde:NAD+ oxidoreductase | H2O + NAD + 3-Oxo-2-methylpropanoate <-> 2 H+ + NADH + Methylmalonate | cytosol | 1.2.1.3, 1.1.1.70 | NODE_2_489665_488328 | -
Imidazole acetaldehyde:NAD+ oxidoreductase | H2O + NAD + Imidazole acetaldehyde <-> 2 H+ + NADH + 4-Imidazoleacetate | cytosol | 1.2.1.3, 1.1.1.70 | NODE_2_489665_488328 | -
3alpha,7alpha-Dihydroxy-5beta-cholestan-26-al:NAD+ oxidoreductase | H2O + NAD + 3alpha,7alpha-Dihydroxy-5beta-cholestan-26-al <-> 2 H+ + NADH + 3alpha,7alpha-Dihydroxy-5beta-cholestanate | cytosol | 1.2.1.3, 1.1.1.70 | NODE_2_489665_488328 | -
3,4-Dihydroxymandelaldehyde:NAD+ oxidoreductase | H2O + NAD + 3,4-Dihydroxymandelaldehyde <-> 2 H+ + NADH + Dihydroxymandelic acid | cytosol | 1.2.1.3, 1.1.1.70 | NODE_2_489665_488328 | -
3-Methoxy-4-hydroxyphenylglycolaldehyde:NAD+ oxidoreductase | H2O + NAD + 3-Methoxy-4-hydroxyphenylglycolaldehyde <-> 2 H+ + NADH + Vanillylmandelic acid | cytosol | 1.2.1.3, 1.1.1.70 | NODE_2_489665_488328 | -
5-Hydroxyindoleacetaldehyde:NAD+ oxidoreductase | H2O + NAD + 5-Hydroxyindoleacetaldehyde <-> 2 H+ + NADH + 5-Hydroxyindoleacetate | cytosol | 1.2.1.3, 1.1.1.70 | NODE_2_489665_488328 | -
N4-Acetylaminobutanal:NAD+ oxidoreductase | H2O + NAD + N4-Acetylaminobutanal <-> 2 H+ + NADH + 4-Acetamidobutanoate | cytosol | 1.2.1.3, 1.1.1.70 | NODE_2_489665_488328 | -
Chloroacetaldehyde:NAD+ oxidoreductase | H2O + NAD + 2-Chloroethanal <-> 2 H+ + NADH + Chloroacetic acid | cytosol | 1.2.1.3, 1.1.1.70 | NODE_2_489665_488328 | -
Aldehyde:NAD+ oxidoreductase | H2O + NAD + Perillaldehyde <-> 2 H+ + NADH + Perillic acid | cytosol | 1.2.1.3, 1.1.1.70 | NODE_2_489665_488328 | -
1-octanal dehydrogenase (NAD+) | H2O + NAD + octanal <-> 2 H+ + NADH + octanoate | cytosol | 1.2.1.3, 1.1.1.70 | NODE_2_489665_488328 | -
fatty aldehyde dehydrogenase | H2O + NAD + 1-Octanal <-> 2 H+ + NADH + octanoate | cytosol | 1.2.1.3, 1.1.1.70 | NODE_2_489665_488328 | -
aldehyde dehydrogenase, putative / antiquitin, putative | H2O + NADP + Acetaldehyde -> 2 H+ + NADPH + Acetate | cytosol | 1.2.1.3, 1.1.1.70 | NODE_2_489665_488328 | -
3-Butyn-1-al:NAD+ oxidoreductase | H2O + NAD + 3-Butyn-1-al <-> 2 H+ + NADH + 3-Butynoate | cytosol | 1.2.1.3, 1.1.1.70 | NODE_2_489665_488328 | -
ALDEHYDE DEHYDROGENASE | H2O + NAD + 2-Oxopropanal -> 2 H+ + NADH + Pyruvate | cytosol | 1.2.1.3, 1.1.1.70 | NODE_2_489665_488328 | -